One subsystem of Scybalousia_sp900543675_corn_gapFilled_adapted (ParkinsonLab/Chicken_microbiome), a genome-scale metabolic model of an organism or community that the file does not name: 26 reactions and 1 gene.
The model file names no subsystems; reactions are grouped by the subsystem or pathway that their identifiers have in BiGG, VMH, KEGG or MetaCyc, so a group may be only a fragment of its pathway.

reaction | equation | compartment | EC | gene rule | PMID
Butyryl-[acyl-carrier protein]:malonyl-CoA C-acyltransferase(decarboxylating, oxoacyl- and enoyl-reducing) | H+ + NADH + But-2-enoyl-[acyl-carrier protein] → NAD + Butyryl-ACP | cytosol | 2.3.1.85, 2.3.1.86 | k141_481_7961_8797 | -
butyryl-[acyl-carrier protein]:malonyl-[acyl-carrier-protein] C-acyltransferase (decarboxylating) | H+ + Butyryl-ACP + Malonyl-acyl-carrierprotein- → CO2 + 3-Oxohexanoyl-[acp] + ACP | cytosol | 2.3.1.85, 2.3.1.86 | k141_481_7961_8797 | -
(3R)-3-Hydroxyhexanoyl-[acyl-carrier-protein]:NADP+ oxidoreductase | NADP + D-3-Hydroxyhexanoyl-[acp] ⇌ H+ + NADPH + 3-Oxohexanoyl-[acp] | cytosol | 2.3.1.85, 2.3.1.86 | k141_481_7961_8797 | -
Dodecanoyl-[acyl-carrier protein]:malonyl-CoA C-acyltransferase(decarboxylating, oxoacyl- and enoyl-reducing) | H+ + NADH + (2E)-Dodecenoyl-[acp] → NAD + Dodecanoyl-ACP | cytosol | 2.3.1.85, 2.3.1.86 | k141_481_7961_8797 | -
dodecanoyl-[acyl-carrier-protein]:malonyl-[acyl-carrier-protein] C-acyltransferase (decarboxylating) | H+ + Dodecanoyl-ACP + Malonyl-acyl-carrierprotein- → CO2 + 3-oxotetradecanoyl-acp + ACP | cytosol | 2.3.1.85, 2.3.1.86 | k141_481_7961_8797 | -
(3R)-3-Hydroxytetradecanoyl-[acyl-carrier-protein]:NADP+ oxidoreductase | NADP + HMA ⇌ H+ + NADPH + 3-oxotetradecanoyl-acp | cytosol | 2.3.1.85, 2.3.1.86 | k141_481_7961_8797 | -
(3R)-3-Hydroxybutanoyl-[acyl-carrier-protein] hydro-lyase | D-3-Hydroxyhexanoyl-[acp] ⇌ H2O + (2E)-Hexenoyl-[acp] | cytosol | 2.3.1.85, 2.3.1.86 | k141_481_7961_8797 | -
Hexanoyl-[acyl-carrier protein]:malonyl-CoA C-acyltransferase(decarboxylating, oxoacyl- and enoyl-reducing) | H+ + NADH + (2E)-Hexenoyl-[acp] → NAD + Hexanoyl-ACP | cytosol | 2.3.1.85, 2.3.1.86 | k141_481_7961_8797 | -
hexanoyl-[acyl-carrier protein]:malonyl-[acyl-carrier-protein] C-acyltransferase (decarboxylating) | H+ + Hexanoyl-ACP + Malonyl-acyl-carrierprotein- → CO2 + 3-oxooctanoyl-acp + ACP | cytosol | 2.3.1.85, 2.3.1.86 | k141_481_7961_8797 | -
(3R)-3-Hydroxyoctanoyl-[acyl-carrier-protein]:NADP+ oxidoreductase | NADP + (R)-3-Hydroxyoctanoyl-[acyl-carrier protein] ⇌ H+ + NADPH + 3-oxooctanoyl-acp | cytosol | 2.3.1.85, 2.3.1.86 | k141_481_7961_8797 | -
(3R)-3-Hydroxypalmitoyl-[acyl-carrier-protein] hydro-lyase | R-3-hydroxypalmitoyl-acyl-carrierprotein- ⇌ H2O + (2E)-Hexadecenoyl-[acp] | cytosol | 2.3.1.85, 2.3.1.86 | k141_481_7961_8797 | -
Hexadecanoyl-[acyl-carrier protein]:malonyl-CoA C-acyltransferase(decarboxylating, oxoacyl- and enoyl-reducing) | H+ + NADH + (2E)-Hexadecenoyl-[acp] → NAD + hexadecanoyl-acp | cytosol | 2.3.1.85, 2.3.1.86 | k141_481_7961_8797 | -
(3R)-3-Hydroxybutanoyl-[acyl-carrier-protein] hydro-lyase | (R)-3-Hydroxyoctanoyl-[acyl-carrier protein] → H2O + (2E)-Octenoyl-[acp] | cytosol | 2.3.1.85, 2.3.1.86 | k141_481_7961_8797 | -
Octanoyl-[acyl-carrier protein]:malonyl-CoA C-acyltransferase(decarboxylating, oxoacyl- and enoyl-reducing) | H+ + NADH + (2E)-Octenoyl-[acp] → NAD + Octanoyl-ACP | cytosol | 2.3.1.85, 2.3.1.86 | k141_481_7961_8797 | -
Octanoyl-[acyl-carrier protein]:malonyl-[acyl-carrier-protein] C-acyltransferase (decarboxylating) | H+ + Octanoyl-ACP + Malonyl-acyl-carrierprotein- → CO2 + 3-oxodecanoyl-acp + ACP | cytosol | 2.3.1.85, 2.3.1.86 | k141_481_7961_8797 | -
(3R)-3-Hydroxydecanoyl-[acyl-carrier-protein]:NADP+ oxidoreductase | H+ + NADPH + 3-oxodecanoyl-acp → NADP + (R)-3-Hydroxydecanoyl-[acyl-carrier protein] | cytosol | 2.3.1.85, 2.3.1.86 | k141_481_7961_8797 | -
(3R)-3-Hydroxybutanoyl-[acyl-carrier-protein] hydro-lyase | (R)-3-Hydroxydecanoyl-[acyl-carrier protein] ⇌ H2O + (2E)-Decenoyl-[acp] | cytosol | 2.3.1.85, 2.3.1.86 | k141_481_7961_8797 | -
Decanoyl-[acyl-carrier protein]:malonyl-CoA C-acyltransferase(decarboxylating, oxoacyl- and enoyl-reducing) | H+ + NADH + (2E)-Decenoyl-[acp] → NAD + Decanoyl-ACP | cytosol | 2.3.1.85, 2.3.1.86 | k141_481_7961_8797 | -
Decanoyl-[acyl-carrier protein]:malonyl-[acyl-carrier-protein] C-acyltransferase (decarboxylating) | H+ + Decanoyl-ACP + Malonyl-acyl-carrierprotein- → CO2 + 3-oxododecanoyl-acp + ACP | cytosol | 2.3.1.85, 2.3.1.86 | k141_481_7961_8797 | -
(3R)-3-Hydroxydodecanoyl-[acyl-carrier-protein]:NADP+ oxidoreductase | NADP + D-3-Hydroxydodecanoyl-[acp] ⇌ H+ + NADPH + 3-oxododecanoyl-acp | cytosol | 2.3.1.85, 2.3.1.86 | k141_481_7961_8797 | -
(3R)-3-Hydroxypalmitoyl-[acyl-carrier-protein] hydro-lyase | HMA ⇌ H2O + (2E)-Tetradecenoyl-[acp] | cytosol | 2.3.1.85, 2.3.1.86 | k141_481_7961_8797 | -
Tetradecanoyl-[acyl-carrier protein]:malonyl-CoA C-acyltransferase(decarboxylating, oxoacyl- and enoyl-reducing) | H+ + NADH + (2E)-Tetradecenoyl-[acp] → NAD + Myristoyl-ACP | cytosol | 2.3.1.85, 2.3.1.86 | k141_481_7961_8797 | -
Tetradecanoyl-[acyl-carrier protein]:malonyl-[acyl-carrier-protein] C-acyltransferase (decarboxylating) | H+ + Myristoyl-ACP + Malonyl-acyl-carrierprotein- → CO2 + 3-oxohexadecanoyl-acp + ACP | cytosol | 2.3.1.85, 2.3.1.86 | k141_481_7961_8797 | -
(3R)-3-Hydroxypalmitoyl-[acyl-carrier-protein]:NADP+ oxidoreductase | NADP + R-3-hydroxypalmitoyl-acyl-carrierprotein- ⇌ H+ + NADPH + 3-oxohexadecanoyl-acp | cytosol | 2.3.1.85, 2.3.1.86 | k141_481_7961_8797 | -
(3R)-3-Hydroxybutanoyl-[acyl-carrier protein]:NADP+ oxidoreductase | NADP + (R)-3-Hydroxybutanoyl-[acyl-carrier protein] ⇌ H+ + NADPH + Acetoacetyl-ACP | cytosol | 2.3.1.85, 2.3.1.86 | k141_481_7961_8797 | -
Acyl-[acyl-carrier-protein]:malonyl-[acyl-carrier-protein] C-acyltransferase (decarboxylating) | H+ + Malonyl-acyl-carrierprotein- + Acetyl-ACP → CO2 + Acetoacetyl-ACP + ACP | cytosol | 2.3.1.85, 2.3.1.86 | k141_481_7961_8797 | -

Subsystem: oleate biosynthesis IV (anaerobic)